One subsystem of Skeletal Muscle ['T1(81365)'] (ACabbia/tissueModels-distance), a genome-scale metabolic model of an organism or community that the file does not name: 5 reactions and 6 genes.
The model file names no subsystems; reactions are grouped by the subsystem or pathway that their identifiers have in BiGG, VMH, KEGG or MetaCyc, so a group may be only a fragment of its pathway.

reaction | equation | compartment | EC | gene rule | PMID
methylglyoxal synthase | glycerone phosphate(2-) → methylglyoxal + phosphate | cytoplasm | 4.2.3.3 | - | -
aldose reductase (methylglyoxal) | H+ + methylglyoxal + NADPH(4-) → hydroxyacetone + NADP(3-) | cytoplasm | 1.1.1, 1.1.1.- | HGNC:380 or HGNC:381 or HGNC:389 | -
D-Lactaldehyde:NAD+ 1-oxidoreductase | H+ + methylglyoxal + NADH(2-) → (R)-lactaldehyde + NAD(1-) | cytoplasm | 1.1.1.78, 1.1.1.79 | HGNC:381 | -
lactoylglutathione lyase | glutathionate(1-) + methylglyoxal → (R)-S-lactoylglutathionate(1-) | cytoplasm | 4.4.1.5 | HGNC:4323 | -
hydroxyacylglutathione hydrolase | H2O + (R)-S-lactoylglutathionate(1-) → glutathionate(1-) + H+ + (R)-lactate | cytoplasm | 3.1.2.6 | HGNC:14177 or HGNC:4805 | -

Genes: HGNC:380, HGNC:381, HGNC:389, HGNC:14177, HGNC:4805, HGNC:4323

Subsystem: Methylglyoxal Metabolism